# De Novo Triacylglycerol Biosynthesis TG(16:1(9Z)/18:1(9Z)/18:4(6Z,9Z,12Z,15Z)) (SMP0065548, PW066558)

Organism: Mus musculus
Category: Metabolic

## Summary
A triglyceride (TG, triacylglycerol, TAG, or triacylglyceride) is an ester derived from glycerol and three fatty acids. Triglycerides are the main constituents of body fat in humans and other animals, as well as vegetable fat. They are also present in the blood to enable the bidirectional transference of adipose fat and blood glucose from the liver, and are a major component of human skin oils (Wikipedia). De novo biosynthesis of triglycerides is also known as the phosphatidic acid pathway, and it is mainly associated with the liver and adipose tissue. All membrane-localized enzymes are coloured dark green in the image. First, dihydroxyacetone phosphate (or glycerone phosphate) from glycolysis is used by the cytosolic enzyme glycerol-3-phosphate dehydrogenase [NAD(+)] to synthesize sn-glycerol 3-phosphate. Second, the mitochondrial outer membrane enzyme glycerol-3-phosphate acyltransferase esterifies an acyl-group to the sn-1 position of sn-glycerol 3-phosphate to form 1-acyl-sn-glycerol 3-phosphate (lysophosphatidic acid or LPA). The next three steps are localized to the endoplasmic reticulum membrane. The enzyme 1-acyl-sn-glycerol-3-phosphate acyltransferase converts LPA into phosphatidic acid (1,2-diacyl-sn-glycerol 3-phosphate) by esterifying an acyl-group to the sn-2 position of the glycerol backbone. Next, magnesium-dependent phosphatidate phosphatase catalyzes the conversion of phosphatidic acid into diacylglycerol. Last, the enzyme diacylglycerol O-acyltransferase synthesizes triacylglycerol from diacylglycerol and a fatty acyl-CoA.

## Proteins
Diacylglycerol O-acyltransferase 1 (Dgat1, Q9Z2A7); Glycerol-3-phosphate acyltransferase 1, mitochondrial (Gpam, Q61586); Phosphatidate phosphatase LPIN1 (Lpin1, Q91ZP3); 1-acyl-sn-glycerol-3-phosphate acyltransferase beta (Agpat2, Q8K3K7); Glycerol-3-phosphate dehydrogenase [NAD(+)], cytoplasmic (Gpd1, P13707)

## Metabolites
Coenzyme A; DG(16:1(9Z)/18:1(9Z)/0:0); Dihydroxyacetone phosphate; Glycerol 3-phosphate; Hydrogen Ion; LPA(16:1(9Z)/0:0); NAD; NADH; Oleoyl-CoA; PA(16:1(9Z)/18:1(9Z)); Palmitoleyl-CoA; Phosphate; Stearidonoyl-CoA; TG(16:1(9Z)/18:1(9Z)/18:4(6Z,9Z,12Z,15Z)); Water

## Reactions
1. NADH + Dihydroxyacetone phosphate + Hydrogen Ion => NAD + Glycerol 3-phosphate; enzyme: Glycerol-3-phosphate dehydrogenase [NAD(+)], cytoplasmic (Gpd1)
2. Palmitoleyl-CoA + Glycerol 3-phosphate => Coenzyme A + LPA(16:1(9Z)/0:0); enzyme: Glycerol-3-phosphate acyltransferase 1, mitochondrial (Gpam)
3. Transport: LPA(16:1(9Z)/0:0) [Mitochondrial Outer Membrane] => LPA(16:1(9Z)/0:0) [Endoplasmic Reticulum Membrane]
4. LPA(16:1(9Z)/0:0) + Oleoyl-CoA => Coenzyme A + PA(16:1(9Z)/18:1(9Z)); enzyme: 1-acyl-sn-glycerol-3-phosphate acyltransferase beta (Agpat2)
5. PA(16:1(9Z)/18:1(9Z)) + Water => DG(16:1(9Z)/18:1(9Z)/0:0) + Phosphate; enzyme: Phosphatidate phosphatase LPIN1 (Lpin1)
6. DG(16:1(9Z)/18:1(9Z)/0:0) + Stearidonoyl-CoA => Coenzyme A + TG(16:1(9Z)/18:1(9Z)/18:4(6Z,9Z,12Z,15Z)); enzyme: Diacylglycerol O-acyltransferase 1 (Dgat1)

## Linked pathways
Glycolysis via Dihydroxyacetone phosphate